N-glycan metabolism in Homo sapiens
Subsystem of blankName (saracardoso/Metabolic_Models), a genome-scale metabolic model of Homo sapiens. It holds 84 reactions and 69 genes.

- dolichyl-phosphate-D-mannose + G00006 → dolichyl-phosphate + G10595 + H+ in the endoplasmic reticulum. MAR07274 (EC 2.4.1.258), encoded by ALG3.
- dolichyl-phosphate + H2O → dolichol + Pi in the endoplasmic reticulum. MAR07261 (EC 2.4.1.256), encoded by ALG10. Closed in the default model.
- dolichol [endoplasmic reticulum] → dolichol [cytosol]. Dolichol Diffusion, Human (Uterus) (EC 3.6.1.43), no gene assigned. Closed in the default model.
- CTP + dolichol → CDP + dolichyl-phosphate + H+ in the cytosol. MAR07263 (EC 2.7.1.108), encoded by DOLK. Closed in the default model.
- dolichyl-phosphate + UDP-N-acetylglucosamine → N-acetyl-D-glucosaminyldiphosphodolichol + UMP in the cytosol. MAR07264 (EC 2.7.8.15), encoded by DPAGT1.
- N-acetyl-D-glucosaminyldiphosphodolichol + UDP-N-acetylglucosamine → H+ + N,N-chitobiosyldiphosphodolichol + UDP in the cytosol. MAR07265 (EC 2.4.1.141), encoded by ALG13 or ALG14.
- GDP-mannose + N,N-chitobiosyldiphosphodolichol → beta-D-mannosyldiacetylchitobiosyldiphosphodolichol + GDP + H+ in the cytosol. MAR07266 (EC 2.4.1.142), encoded by ALG1.
- beta-D-mannosyldiacetylchitobiosyldiphosphodolichol + GDP-mannose → alpha-D-mannosyl-beta-D-mannosyl-diacetylchitobiosyldiphosphodolichol + GDP + H+ in the cytosol. MAR07267 (EC 2.4.1.132), encoded by ALG2.
- alpha-D-mannosyl-beta-D-mannosyl-diacetylchitobiosyldiphosphodolichol + GDP-mannose → G00005 + GDP + H+ in the cytosol. MAR07268 (EC 2.4.1.257), encoded by ALG2.
- G00005 + GDP-mannose → G10526 + GDP + H+ in the cytosol. MAR07269 (EC 2.4.1.131), encoded by ALG11.
- G10526 + GDP-mannose → G00006 + GDP + H+ in the cytosol. MAR07270 (EC 2.4.1.131), encoded by ALG11.
- dolichyl-phosphate + GDP-mannose → dolichyl-phosphate-D-mannose + GDP in the cytosol. MAR07271 (EC 2.4.1.83), encoded by (DPM1 and DPM2 and DPM3) or ALG12.
- dolichyl-phosphate + UDP-glucose → UDP + dolichyl-D-glucosyl-phosphate in the cytosol. UDPglucose:Dolichyl-Phosphate Beta-D-Glucosyltransferase (Liver) (EC 2.4.1.117), encoded by ALG5. PMID 8280060.
- dolichyl-D-glucosyl-phosphate [cytosol] → dolichyl-D-glucosyl-phosphate [endoplasmic reticulum]. Dolichyl Beta-D-Glucosyl Phosphate Flippase (Liver), no gene assigned. PMID 12137737.
- dolichyl-D-glucosyl-phosphate + G00007 → dolichyl-phosphate + G10598 + H+ in the endoplasmic reticulum. MAR07279 (EC 2.4.1.267), encoded by ALG6.
- dolichyl-phosphate + UDP-glucose → dolichyl-D-glucosyl-phosphate + UDP in the endoplasmic reticulum. MAR07278 (EC 2.4.1.117), encoded by ALG5. Closed in the default model.
- dolichyl-D-glucosyl-phosphate + G10598 → dolichyl-phosphate + G10599 + H+ in the endoplasmic reticulum. MAR07280 (EC 2.4.1.265), encoded by ALG8.
- dolichyl-D-glucosyl-phosphate + G10599 → (Glc)3 (GlcNAc)2 (Man)9 (PP-Dol)1 + dolichyl-phosphate + H+ in the endoplasmic reticulum. MAR07281 (EC 2.4.1.256), encoded by ALG10 or ALG10B or ALG8.
- (Glc)3 (GlcNAc)2 (Man)9 (PP-Dol)1 + [protein]-L-asparagine → (alpha-D-Glucosyl)3-(alpha-D-mannosyl)8-beta-D-mannosyl-diacetylchitobiosyl-L-asparagine (protein) + dolichyl-diphosphate + H+ in the endoplasmic reticulum. MAR07285 (EC 2.4.99.18), encoded by (RPN2 and DAD1 and STT3A and RPN1 and DDOST) or (TUSC3 and RPN2 and DAD1 and STT3B and RPN1 and DDOST).
- (alpha-D-Glucosyl)3-(alpha-D-mannosyl)8-beta-D-mannosyl-diacetylchitobiosyl-L-asparagine (protein) + H2O → (alpha-D-Glucosyl)2-(alpha-D-mannosyl)8-beta-D-mannosyl-diacetylchitobiosyl-L-asparagine (protein) + glucose in the endoplasmic reticulum. MAR07286 (EC 3.2.1.106), encoded by MOGS.
- (alpha-D-Glucosyl)2-(alpha-D-mannosyl)8-beta-D-mannosyl-diacetylchitobiosyl-L-asparagine (protein) + H2O → (alpha-D-Glucosyl)-(alpha-D-mannosyl)8-beta-D-mannosyl-diacetylchitobiosyl-L-asparagine (protein) + glucose in the endoplasmic reticulum. MAR07287 (EC 3.2.1.84), encoded by GANAB.
- (alpha-D-Glucosyl)-(alpha-D-mannosyl)8-beta-D-mannosyl-diacetylchitobiosyl-L-asparagine (protein) + H2O → glucosyl-(alpha-D-mannosyl)7-beta-D-mannosyl-diacetylchitobiosyl-L-asparagine, isoform C (protein) + mannose in the endoplasmic reticulum. MAR07288, no gene assigned.
- glucosyl-(alpha-D-mannosyl)7-beta-D-mannosyl-diacetylchitobiosyl-L-asparagine, isoform C (protein) + H2O → glucosyl-(alpha-D-mannosyl)6-beta-D-mannosyl-diacetylchitobiosyl-L-asparagine (protein) + mannose in the endoplasmic reticulum. MAR07291 (EC 3.2.1.113), encoded by MAN1A1 or MAN1C1 or MAN1B1 or MAN1A2.
- (alpha-D-Glucosyl)-(alpha-D-mannosyl)8-beta-D-mannosyl-diacetylchitobiosyl-L-asparagine (protein) + H2O → glucosyl-(alpha-D-mannosyl)7-beta-D-mannosyl-diacetylchitobiosyl-L-asparagine, isoform B (protein) + mannose in the endoplasmic reticulum. MAR07289 (EC 3.2.1.113), encoded by MAN1A1 or MAN1C1 or MAN1B1 or MAN1A2. Closed in the default model.
- glucosyl-(alpha-D-mannosyl)7-beta-D-mannosyl-diacetylchitobiosyl-L-asparagine, isoform B (protein) + H2O → glucosyl-(alpha-D-mannosyl)6-beta-D-mannosyl-diacetylchitobiosyl-L-asparagine (protein) + mannose in the endoplasmic reticulum. MAR07292, no gene assigned. Closed in the default model.
- (alpha-D-Glucosyl)-(alpha-D-mannosyl)8-beta-D-mannosyl-diacetylchitobiosyl-L-asparagine (protein) + H2O → (alpha-D-mannosyl)8-beta-D-mannosyl-diacetylchitobiosyl-L-asparagine (protein) + glucose in the endoplasmic reticulum. MAR07290, no gene assigned. Closed in the default model.
- (alpha-D-mannosyl)8-beta-D-mannosyl-diacetylchitobiosyl-L-asparagine (protein) + H2O → (alpha-D-mannosyl)7-beta-D-mannosyl-diacetylchitobiosyl-L-asparagine, isoform B (protein) + mannose in the endoplasmic reticulum. MAR07293 (EC 3.2.1.113), encoded by MAN1A1 or MAN1C1 or MAN1B1 or MAN1A2. Closed in the default model.
- dolichyl-diphosphate + H2O → dolichyl-phosphate + H+ + Pi in the endoplasmic reticulum. MAR08691, encoded by DOLPP1.
- dolichyl-D-glucosyl-phosphate + H2O → dolichyl-phosphate + glucose + H+ in the endoplasmic reticulum. MAR08692, no gene assigned. Closed in the default model.
- dolichyl-phosphate-D-mannose + G10595 → dolichyl-phosphate + G10596 + H+ in the endoplasmic reticulum. MAR07275 (EC 2.4.1.259), encoded by (DPM1 and DPM2 and DPM3) or ALG9.
- dolichyl-phosphate-D-mannose + G10596 → dolichyl-phosphate + G10597 + H+ in the endoplasmic reticulum. MAR07276 (EC 2.4.1.260), encoded by ALG12 or ALG3.
- dolichyl-phosphate-D-mannose + G10597 → dolichyl-phosphate + G00007 + H+ in the endoplasmic reticulum. MAR07277 (EC 2.4.1.261), encoded by ALG9.
- (alpha-D-Glucosyl)3-(alpha-D-mannosyl)8-beta-D-mannosyl-diacetylchitobiosyl-L-asparagine (protein) + 4 H2O → (alpha-D-mannosyl)7-beta-D-mannosyl-diacetylchitobiosyl-L-asparagine, isoform A (protein) + 3 glucose + mannose in the Golgi apparatus. MAR07301, no gene assigned. Closed in the default model.
- (alpha-D-mannosyl)7-beta-D-mannosyl-diacetylchitobiosyl-L-asparagine, isoform A (protein) + H2O → (alpha-D-mannosyl)6-beta-D-mannosyl-diacetylchitobiosyl-L-asparagine (protein) (A) + mannose in the Golgi apparatus. MAR07310 (EC 3.2.1.113), encoded by MAN1A1 or MAN1C1 or MAN1B1 or MAN1A2. Closed in the default model.
- (alpha-D-mannosyl)6-beta-D-mannosyl-diacetylchitobiosyl-L-asparagine (protein) (A) + H2O → (alpha-D-mannosyl)5-beta-D-mannosyl-diacetylchitobiosyl-L-asparagine (protein) (C) + mannose in the Golgi apparatus. MAR07315 (EC 3.2.1.113), encoded by MAN1A1 or MAN1C1 or MAN1B1 or MAN1A2. Closed in the default model.
- (alpha-D-mannosyl)5-beta-D-mannosyl-diacetylchitobiosyl-L-asparagine (protein) (C) + H2O → (alpha-D-mannosyl)4-beta-D-mannosyl-diacetylchitobiosyl-L-asparagine (protein) + mannose in the Golgi apparatus. MAR07320 (EC 3.2.1.113), encoded by MAN1A1 or MAN1C1 or MAN1B1 or MAN1A2. Closed in the default model.
- (alpha-D-mannosyl)4-beta-D-mannosyl-diacetylchitobiosyl-L-asparagine (protein) + UDP-N-acetylglucosamine → H+ + nm4masn + UDP in the Golgi apparatus. MAR07323 (EC 2.4.1.101), encoded by MGAT1.
- 2 H2O + nm4masn → 2 mannose + nm2masn in the Golgi apparatus. MAR07324 (EC 3.2.1.114), encoded by MAN2A1 or MAN2A2.
- nm2masn + UDP-N-acetylglucosamine → H+ + n2m2masn + UDP in the Golgi apparatus. MAR07325 (EC 2.4.1.143), encoded by MGAT2.
- n2m2masn + UDP-N-acetylglucosamine → H+ + n2m2nmasn + UDP in the Golgi apparatus. MAR07326 (EC 2.4.1.144), encoded by MGAT3.
- n2m2masn + UDP-N-acetylglucosamine → G00020 + H+ + UDP in the Golgi apparatus. MAR07327 (EC 2.4.1.145), encoded by MGAT4A or MGAT4B or MGAT4C.
- G00020 + UDP-N-acetylglucosamine → G00021 + H+ + UDP in the Golgi apparatus. MAR07328 (EC 2.4.1.155), encoded by MGAT5.
- G00021 + UDP-N-acetylglucosamine → G00022 + H+ + UDP in the Golgi apparatus. MAR07329 (EC 2.4.1.201), encoded by MGAT4C. PMID 10570912.
- GDP-L-fucose + n2m2masn → fn2m2masn + GDP + H+ in the Golgi apparatus. MAR07332 (EC 2.4.1.68), encoded by FUT8. Closed in the default model.
- fn2m2masn + 2 UDP-galactose → 2 H+ + l2fn2m2masn + 2 UDP in the Golgi apparatus. MAR07333 (EC 2.4.1.38), encoded by B4GALT1 or B4GALT2 or B4GALT5 or B4GALT3. Closed in the default model.
- 2 CMP-N-acetylneuraminate + l2fn2m2masn → 2 CMP + 2 H+ + PA6 in the Golgi apparatus. MAR07334 (EC 2.4.99.1), encoded by ST6GAL1 or ST6GAL2. Closed in the default model.
- n2m2masn + UDP-N-acetylglucosamine → H+ + n3m2masn + UDP in the Golgi apparatus. MAR08693 (EC 2.4.1.145), encoded by MGAT4A or MGAT4B or MGAT4C.
- n3m2masn + UDP-N-acetylglucosamine → H+ + n4m2masn + UDP in the Golgi apparatus. MAR08694 (EC 2.4.1.155), encoded by MGAT5.
- n4m2masn + UDP-N-acetylglucosamine → H+ + n5m2masn + UDP in the Golgi apparatus. MAR08695, no gene assigned.
- (alpha-D-mannosyl)7-beta-D-mannosyl-diacetylchitobiosyl-L-asparagine, isoform A (protein) + H2O → (alpha-D-mannosyl)6-beta-D-mannosyl-diacetylchitobiosyl-L-asparagine (protein) (C) + mannose in the Golgi apparatus. MAR07313 (EC 3.2.1.113), encoded by MAN1A1 or MAN1C1 or MAN1B1 or MAN1A2. Closed in the default model.
- (alpha-D-mannosyl)6-beta-D-mannosyl-diacetylchitobiosyl-L-asparagine (protein) (C) + H2O → (alpha-D-mannosyl)5-beta-D-mannosyl-diacetylchitobiosyl-L-asparagine (protein) (C) + mannose in the Golgi apparatus. MAR07319 (EC 3.2.1.113), encoded by MAN1A1 or MAN1C1 or MAN1B1 or MAN1A2. Closed in the default model.
- (alpha-D-Glucosyl)2-(alpha-D-mannosyl)8-beta-D-mannosyl-diacetylchitobiosyl-L-asparagine (protein) + 3 H2O → (alpha-D-mannosyl)7-beta-D-mannosyl-diacetylchitobiosyl-L-asparagine, isoform A (protein) + 2 glucose + mannose in the Golgi apparatus. MAR07302, no gene assigned. Closed in the default model.
- (alpha-D-Glucosyl)-(alpha-D-mannosyl)8-beta-D-mannosyl-diacetylchitobiosyl-L-asparagine (protein) + 2 H2O → (alpha-D-mannosyl)7-beta-D-mannosyl-diacetylchitobiosyl-L-asparagine, isoform A (protein) + glucose + mannose in the Golgi apparatus. MAR07303, no gene assigned. Closed in the default model.
- glucosyl-(alpha-D-mannosyl)7-beta-D-mannosyl-diacetylchitobiosyl-L-asparagine, isoform C (protein) + 2 H2O → (alpha-D-mannosyl)6-beta-D-mannosyl-diacetylchitobiosyl-L-asparagine (protein) (C) + glucose + mannose in the Golgi apparatus. MAR07304, no gene assigned. Closed in the default model.
- glucosyl-(alpha-D-mannosyl)7-beta-D-mannosyl-diacetylchitobiosyl-L-asparagine, isoform B (protein) + 2 H2O → (alpha-D-mannosyl)6-beta-D-mannosyl-diacetylchitobiosyl-L-asparagine (protein) (B2) + glucose + mannose in the Golgi apparatus. MAR07305, no gene assigned. Closed in the default model.
- (alpha-D-mannosyl)6-beta-D-mannosyl-diacetylchitobiosyl-L-asparagine (protein) (B2) + H2O → (alpha-D-mannosyl)5-beta-D-mannosyl-diacetylchitobiosyl-L-asparagine (protein) (B1) + mannose in the Golgi apparatus. MAR07317 (EC 3.2.1.113), encoded by MAN1A1 or MAN1C1 or MAN1B1 or MAN1A2. Closed in the default model.
- (alpha-D-mannosyl)5-beta-D-mannosyl-diacetylchitobiosyl-L-asparagine (protein) (B1) + H2O → (alpha-D-mannosyl)4-beta-D-mannosyl-diacetylchitobiosyl-L-asparagine (protein) + mannose in the Golgi apparatus. MAR07321 (EC 3.2.1.113), encoded by MAN1A1 or MAN1C1 or MAN1B1 or MAN1A2.
- (alpha-D-mannosyl)6-beta-D-mannosyl-diacetylchitobiosyl-L-asparagine (protein) (B2) + H2O → (alpha-D-mannosyl)5-beta-D-mannosyl-diacetylchitobiosyl-L-asparagine (protein) (B2) + mannose in the Golgi apparatus. MAR07318 (EC 3.2.1.113), encoded by MAN1A1 or MAN1C1 or MAN1B1 or MAN1A2. Closed in the default model.
- (alpha-D-mannosyl)5-beta-D-mannosyl-diacetylchitobiosyl-L-asparagine (protein) (B2) + H2O → (alpha-D-mannosyl)4-beta-D-mannosyl-diacetylchitobiosyl-L-asparagine (protein) + mannose in the Golgi apparatus. MAR07322 (EC 3.2.1.113), encoded by MAN1A1 or MAN1C1 or MAN1B1 or MAN1A2. Closed in the default model.
- glucosyl-(alpha-D-mannosyl)6-beta-D-mannosyl-diacetylchitobiosyl-L-asparagine (protein) + 2 H2O → (alpha-D-mannosyl)5-beta-D-mannosyl-diacetylchitobiosyl-L-asparagine (protein) (B1) + glucose + mannose in the Golgi apparatus. MAR07306, no gene assigned.
- (alpha-D-mannosyl)8-beta-D-mannosyl-diacetylchitobiosyl-L-asparagine (protein) + H2O → (alpha-D-mannosyl)7-beta-D-mannosyl-diacetylchitobiosyl-L-asparagine, isoform A (protein) + mannose in the Golgi apparatus. MAR07308 (EC 3.2.1.113), encoded by MAN1A1 or MAN1C1 or MAN1B1 or MAN1A2. Closed in the default model.
- (alpha-D-mannosyl)8-beta-D-mannosyl-diacetylchitobiosyl-L-asparagine (protein) + H2O → (alpha-D-mannosyl)7-beta-D-mannosyl-diacetylchitobiosyl-L-asparagine, isoform C (protein) + mannose in the Golgi apparatus. MAR07309 (EC 3.2.1.113), encoded by MAN1A1 or MAN1C1 or MAN1B1 or MAN1A2. Closed in the default model.
- (alpha-D-mannosyl)7-beta-D-mannosyl-diacetylchitobiosyl-L-asparagine, isoform C (protein) + H2O → (alpha-D-mannosyl)6-beta-D-mannosyl-diacetylchitobiosyl-L-asparagine (protein) (C) + mannose in the Golgi apparatus. MAR07314 (EC 3.2.1.113), encoded by MAN1A1 or MAN1C1 or MAN1B1 or MAN1A2. Closed in the default model.
- (alpha-D-mannosyl)7-beta-D-mannosyl-diacetylchitobiosyl-L-asparagine, isoform B (protein) + H2O → (alpha-D-mannosyl)6-beta-D-mannosyl-diacetylchitobiosyl-L-asparagine (protein) (B1) + mannose in the Golgi apparatus. MAR07311 (EC 3.2.1.113), encoded by MAN1A1 or MAN1C1 or MAN1B1 or MAN1A2. Closed in the default model.
- (alpha-D-mannosyl)6-beta-D-mannosyl-diacetylchitobiosyl-L-asparagine (protein) (B1) + H2O → (alpha-D-mannosyl)5-beta-D-mannosyl-diacetylchitobiosyl-L-asparagine (protein) (B1) + mannose in the Golgi apparatus. MAR07316 (EC 3.2.1.113), encoded by MAN1A1 or MAN1C1 or MAN1B1 or MAN1A2. Closed in the default model.
- (alpha-D-mannosyl)7-beta-D-mannosyl-diacetylchitobiosyl-L-asparagine, isoform B (protein) + H2O → (alpha-D-mannosyl)6-beta-D-mannosyl-diacetylchitobiosyl-L-asparagine (protein) (B2) + mannose in the Golgi apparatus. MAR07312 (EC 3.2.1.113), encoded by MAN1A1 or MAN1C1 or MAN1B1 or MAN1A2. Closed in the default model.
- H2O + PA6 → 6-deoxy-L-galactose + de-Fuc form of PA6 in the extracellular. MAR07580 (EC 3.2.1.51), encoded by FUCA2 or FUCA1. Closed in the default model.
- H2O + PA6 → 6-deoxy-L-galactose + de-Fuc form of PA6 in the lysosome. MAR07582 (EC 3.2.1.51), encoded by FUCA2 or FUCA1. Closed in the default model.
- de-Fuc form of PA6 + H2O → [protein]-L-asparagine + de-Fuc form of PA6 (wo peptide linkage) in the lysosome. MAR07574 (EC 3.5.1.26), encoded by AGA. Closed in the default model.
- de-Fuc form of PA6 (wo peptide linkage) + H2O → de-Fuc, GlcNAc removed PA6 (wo peptide linkage) + N-acetylglucosamine in the lysosome. MAR07575 (EC 3.2.1.96), encoded by ENGASE.
- de-Fuc, GlcNAc removed PA6 (wo peptide linkage) + 2 H2O → l2n2m2mn + 2 N-acetylneuraminate in the lysosome. MAR07576 (EC 3.4.16.5, 3.2.1.18, 3.2.1.23), encoded by CTSA or NEU2 or NEU3 or GLB1 or NEU4 or NEU1.
- 2 H2O + l2n2m2mn → 2 galactose + n2m2mn in the lysosome. MAR07577 (EC 3.1.6.4, 3.2.1.18, 3.2.1.23, 3.4.16.5), encoded by CTSA and GALNS and GLB1 and NEU1.
- 2 H2O + n2m2mn → (alpha-D-mannosyl)2-beta-D-mannosyl-N-acetylglucosamine + 2 N-acetylglucosamine in the lysosome. MAR07578 (EC 3.2.1.52), encoded by HEXB or HEXD or HEXA.
- (alpha-D-mannosyl)2-beta-D-mannosyl-N-acetylglucosamine + 2 H2O → beta-1,4-mannose-N-acetylglucosamine + 2 mannose in the lysosome. MAR07428 (EC 3.2.1.24), encoded by MAN2B2 or MAN2B1 or MAN2C1.
- beta-1,4-mannose-N-acetylglucosamine + H2O → mannose + N-acetylglucosamine in the lysosome. MAR07429 (EC 3.2.1.25), encoded by MANBA.
- H2O + n2m2nmasn → [protein]-L-asparagine + n2m2nm in the lysosome. MAR07585 (EC 3.5.1.26), encoded by AGA.
- H2O + n2m2nm → n2m2nmn + N-acetylglucosamine in the lysosome. MAR07586, encoded by ENGASE.
- 3 H2O + n2m2nmn → (alpha-D-mannosyl)2-beta-D-mannosyl-N-acetylglucosamine + 3 N-acetylglucosamine in the lysosome. MAR07587 (EC 3.2.1.52), encoded by HEXB or HEXD or HEXA.
- PPi + trans,trans,cis-geranyl-geranyl-pp ⇌ dimethylallyl-PP + farnesyl-PP in the cytosol. MAR01532 (EC 2.5.1.10), encoded by GGPS1 or FDPS. PMID 9741684, 9054372.
- farnesyl-PP + isopentenyl-pPP → PPi + trans,trans,cis-geranyl-geranyl-pp in the cytosol. Farnesyltranstransferase (Trans, Trans, Cis-Geranylgeranyl Diphosphate-Generating) (EC 6.3.2.17), no gene assigned. Closed in the default model.
- 16 isopentenyl-pPP + trans,trans,cis-geranyl-geranyl-pp → dehydrodolichol-diphosphate + 16 PPi in the cytosol. MAR07254 (EC 2.5.1.87), encoded by DHDDS.
- dehydrodolichol-diphosphate + H2O → dehydrodolichol-phosphate + H+ + Pi in the cytosol. MAR07258, no gene assigned.
- dehydrodolichol-phosphate + H2O → dehydrodolichol + Pi in the cytosol. MAR07259, no gene assigned.
- dehydrodolichol + H+ + NADPH → dolichol + NADP+ in the cytosol. MAR07260, no gene assigned.